One subsystem of Path2Models BMID000000140579, a genome-scale metabolic model of Acidiphilium multivorum (strain DSM 11245 / JCM 8867 / AIU301): 27 reactions and 30 genes.
The model assigns no subsystems; reactions are grouped by the KEGG pathway of their KEGG reaction, so a group may be only a fragment of its pathway. Arrows are two-way because the pipeline did not curate directions.

- beta-D-fructofuranose 6-phosphate(2-) <-> alpha-D-glucose 6-phosphate(2-) in the intracellular. alpha-D-Glucose 6-phosphate ketol-isomerase (EC 5.3.1.9), encoded by ACMV_13170.
- H(+) + UDP + alpha,alpha-trehalose 6-phosphate(2-) <-> alpha-D-glucose 6-phosphate(2-) + UDP-D-glucose(2-) in the intracellular. UDPglucose:D-glucose-6-phosphate 1-alpha-D-glucosyltransferase (EC 2.4.1.15), encoded by ACMV_10480 or MetaCyc_GI8V_1063_MONOMER.
- alpha-D-glucose 6-phosphate(2-) <-> alpha-D-glucose 1-phosphate(2-) in the intracellular. alpha-D-Glucose 1-phosphate 1,6-phosphomutase (EC 5.4.2.10, 5.4.2.2, 5.4.2.5, 5.4.2.6, 5.4.2.8), encoded by MetaCyc_GI8V_878_MONOMER.
- H(+) + diphosphate(3-) + UDP-D-glucose(2-) <-> H(+) + UTP (3-) + alpha-D-glucose 1-phosphate(2-) in the intracellular. UTP:alpha-D-glucose-1-phosphate uridylyltransferase (EC 2.7.7.9), encoded by ACMV_08650 or MetaCyc_GI8V_877_MONOMER.
- H2O + UDP-D-glucose(2-) <-> 2 H(+) + UMP(2-) + alpha-D-glucose 1-phosphate(2-) in the intracellular. UDP-glucose glucophosphohydrolase (EC 3.6.1.45, 3.6.1.8, 3.6.1.9), encoded by ACMV_18040.
- H(+) + diphosphate(3-) + CDP-D-glucose(2-) <-> H(+) + CTP(3-) + alpha-D-glucose 1-phosphate(2-) in the intracellular. CTP:alpha-D-glucose-1-phosphate cytidylyltransferase (EC 2.7.7.33), encoded by ACMV_06660 or MetaCyc_GI8V_675_MONOMER.
- H(+) + ATP + alpha-D-glucose 1-phosphate(2-) <-> diphosphate(3-) + ADP-D-glucose in the intracellular. ATP:alpha-D-glucose-1-phosphate adenylyltransferase (EC 2.7.7.27), encoded by ACMV_01560 or MetaCyc_GI8V_160_MONOMER.
- linear maltodextrin + ADP <-> ADP-D-glucose + linear maltodextrin in the intracellular. ADP-glucose:1,4-alpha-D-glucan 4-alpha-D-glucosyltransferase (EC 2.4.1.21), encoded by ACMV_01570.
- linear maltodextrin <-> starch in the intracellular. 1,4-alpha-D-Glucan:1,4-alpha-D-glucan 6-alpha-D-(1,4-alpha-D-glucano)-transferase (EC 2.4.1.18), encoded by ACMV_32750.
- starch <-> starch + H2O in the intracellular. 1,4-alpha-D-Glucan glucanohydrolase (EC 3.2.1.1), encoded by ACMV_32740.
- linear maltodextrin + alpha-D-glucose 1-phosphate(2-) <-> starch + phosphate in the intracellular. 1,4-alpha-D-Glucan:orthophosphate alpha-D-glucosyltransferase (EC 2.4.1.1), encoded by ACMV_01550.
- alpha,alpha-trehalose <-> starch in the intracellular. R09995, encoded by ACMV_32760.
- maltose <-> D-glucopyranose + linear maltodextrin in the intracellular. 1,4-alpha-D-Glucan:1,4-alpha-D-glucan 4-alpha-D-glycosyltransferase (EC 2.4.1.25), encoded by ACMV_32770.
- linear maltodextrin + phosphate <-> alpha-maltose 1-phosphate + linear maltodextrin in the intracellular. alpha-maltose 1-phosphate:(1->4)-alpha-D-glucan 4-alpha-D-maltosyltransferase (EC 2.4.99.16), encoded by ACMV_32730.
- H(+) + alpha,alpha-trehalose + ADP <-> D-glucopyranose + ADP-D-glucose in the intracellular. ADP-glucose: D-glucose 1-alpha-D-glucosyltransferase (EC 2.4.1.245), encoded by MetaCyc_GI8V_3330_MONOMER.
- H2O + UDP-D-glucose(2-) + 2 NAD(+) <-> 3 H(+) + 2 NADH(2-) + UDP-alpha-D-glucuronate(3-) in the intracellular. UDP-glucose:NAD+ 6-oxidoreductase (EC 1.1.1.22), encoded by ACMV_02350 or ACMV_13950 or MetaCyc_GI8V_239_MONOMER or MetaCyc_GI8V_1416_MONOMER.
- UDP-alpha-D-galacturonate <-> UDP-alpha-D-glucuronate(3-) in the intracellular. UDP-glucuronate 4-epimerase (EC 5.1.3.6), encoded by ACMV_26790.
- UDP + Cellulose <-> UDP-D-glucose(2-) + Cellulose in the intracellular. UDP-glucose:glycogen 4-alpha-D-glucosyltransferase (EC 2.4.1.12), encoded by ACMV_06440.
- H2O + Cellulose <-> beta-D-glucose + Cellulose in the intracellular. 1,4-beta-D-Glucan glucohydrolase (EC 3.2.1.21), encoded by ACMV_06430.
- H2O + cellobiose <-> 2 beta-D-glucose in the intracellular. cellobiose glucohydrolase (EC 3.2.1.21), encoded by ACMV_06430.
- H2O + Cellulose <-> cellobiose + Cellulose in the intracellular. 1,4-(1,3;1,4)-beta-D-Glucan 4-glucanohydrolase (EC 3.2.1.4, 3.2.1.91), encoded by ACMV_06450.
- H(+) + ADP + beta-D-fructofuranose 6-phosphate(2-) <-> beta-D-fructofuranose + ATP in the intracellular. ATP:D-fructose 6-phosphotransferase (EC 2.7.1.1, 2.7.1.4), encoded by ACMV_07010.
- H2O + D-glucoside <-> a primary alcohol + alpha-D-glucose in the intracellular. D-Glucoside glucohydrolase (EC 3.2.1.21), encoded by ACMV_06430.
- maltose + H2O <-> 2 alpha-D-glucose in the intracellular. maltose glucohydrolase (EC 3.2.1.20), encoded by ACMV_32770.
- H2O + alpha,alpha-trehalose 6-phosphate(2-) <-> alpha,alpha-trehalose + phosphate in the intracellular. Trehalose-6-phosphate phosphohydrolase (EC 3.1.3.12), encoded by ACMV_10470 or MetaCyc_GI8V_1062_MONOMER.
- alpha,alpha-trehalose <-> maltose in the intracellular. Maltose alpha-D-glucosylmutase (EC 5.4.99.16, 5.4.99.6), encoded by ACMV_32740.
- beta-D-glucose 1-phosphate(2-) <-> beta-D-glucose 6-phosphate(2-) in the intracellular. beta-D-Glucose 1-phosphate 1,6-phosphomutase (EC 5.4.2.6), no gene assigned.

Genes: ACMV_13170, ACMV_08650, MetaCyc_GI8V_877_MONOMER, ACMV_02350, ACMV_13950, MetaCyc_GI8V_239_MONOMER, MetaCyc_GI8V_1416_MONOMER, ACMV_07010, ACMV_18040, ACMV_06430, ACMV_06450, ACMV_06440, ACMV_06660, MetaCyc_GI8V_675_MONOMER, ACMV_26790, ACMV_10480, MetaCyc_GI8V_1063_MONOMER, ACMV_01560, MetaCyc_GI8V_160_MONOMER, ACMV_32750, ACMV_10470, MetaCyc_GI8V_1062_MONOMER, ACMV_32740, ACMV_01550, ACMV_32770, ACMV_01570, ACMV_32730, ACMV_32760, MetaCyc_GI8V_878_MONOMER, MetaCyc_GI8V_3330_MONOMER

Subsystem: Starch and sucrose metabolism